Membrane Lipid Metabolism in an organism or community that the file does not name
Subsystem of SRR9222310.asm1 (Gibbons-Lab/2021_microbiome_course_data), a genome-scale metabolic model of an organism or community that the file does not name. It holds 17 reactions and 8 genes.
The model file names no subsystems; reactions are grouped by the subsystem or pathway that their identifiers have in BiGG, VMH, KEGG or MetaCyc, so a group may be only a fragment of its pathway.

reaction | equation | compartment | EC | gene rule | PMID
Acetyl-CoA C-acyltransferase (hexanoyl-CoA) (r) | Acetyl-CoA + Hexanoyl-CoA (n-C6:0CoA) ⇌ 3-Oxooctanoyl-CoA + CoA | cytosol | 2.3.1.9 | - | -
Acetyl-CoA C-acyltransferase (dodecanoyl-CoA) (r) | Acetyl-CoA + Dodecanoyl-CoA (n-C12:0CoA) ⇌ 3-Oxotetradecanoyl-CoA + CoA | cytosol | 2.3.1.16, 2.3.1.9 | - | -
Acetyl-CoA carboxylase | Acetyl-CoA + ATP + Bicarbonate → ADP + H+ + Malonyl CoA + Phosphate | cytosol | 6.4.1.2 | k141_59_17 or k141_68_17 or k141_68_19 or k141_68_20 or k141_68_21 or (k141_68_17 and k141_68_19) or (k141_68_19 and k141_68_20) or (k141_68_19 and k141_68_21) or (k141_68_19 and k141_68_20 and k141_68_21) or (k141_59_17 and k141_68_19 and k141_68_20 and k141_68_21) or (k141_68_17 and k141_68_19 and k141_68_20 and k141_68_21) or (k141_59_17 and k141_68_17 and k141_68_19 and k141_68_20 and k141_68_21) | -
Malonyl-CoA-ACP transacylase | Acyl carrier protein + Malonyl CoA ⇌ CoA + Malonyl-[acyl-carrier protein] | cytosol | 2.3.1.-, 2.3.1.0, 2.3.1.39, 2.3.1.85, 2.3.1.86 | k141_10_8 or k141_68_14 or (k141_10_8 and k141_68_14) | -
3-cis-2-trans-enoyl-CoA isomerase | Tetradecenoyl-CoA (n-C14:1CoA) ⇌ Trans-Tetradec-2-enoyl-CoA | cytosol | 5.3.3.8 | k141_68_9 | -
3-hydroxyacyl-CoA dehydratase (3-hydroxytetradecanoyl-CoA) | (S)-3-Hydroxytetradecanoyl-CoA ⇌ H2O + Trans-Tetradec-2-enoyl-CoA | cytosol | 4.2.1.17, 4.2.1.74 | k141_68_9 | -
3-cis-2-trans-enoyl-CoA isomerase | Hexadecenoyl-CoA (n-C16:1CoA) ⇌ Trans-Hexadec-2-enoyl-CoA | cytosol | 5.3.3.8 | k141_68_9 | -
3-hydroxyacyl-CoA dehydratase (3-hydroxyhexadecanoyl-CoA) | (S)-3-Hydroxyhexadecanoyl-CoA ⇌ H2O + Trans-Hexadec-2-enoyl-CoA | cytosol | 4.2.1.17, 4.2.1.74 | k141_68_9 | -
3-cis-2-trans-enoyl-CoA isomerase | Octadecenoyl-CoA (n-C18:1CoA) ⇌ Trans-Octadec-2-enoyl-CoA | cytosol | 5.3.3.8 | k141_68_9 | -
3-hydroxyacyl-CoA dehydratase (3-hydroxyoctadecanoyl-CoA) | (S)-3-Hydroxyoctadecanoyl-CoA ⇌ H2O + Trans-Octadec-2-enoyl-CoA | cytosol | 4.2.1.134, 4.2.1.17 | k141_68_9 | -
3-hydroxyacyl-CoA dehydratase (3-hydroxybutanoyl-CoA) | (S)-3-Hydroxybutanoyl-CoA ⇌ Crotonoyl-CoA + H2O | cytosol | 4.2.1.150, 4.2.1.17, 4.2.1.55 | k141_68_9 | -
3-hydroxyacyl-CoA dehydratase (3-hydroxyhexanoyl-CoA) | (S)-3-Hydroxyhexanoyl-CoA ⇌ H2O + Trans-Hex-2-enoyl-CoA | cytosol | 4.2.1.17, 4.2.1.74 | k141_68_9 | -
3-hydroxyacyl-CoA dehydratase (3-hydroxyoctanoyl-CoA) | (S)-3-Hydroxyoctanoyl-CoA ⇌ H2O + Trans-Oct-2-enoyl-CoA | cytosol | 4.2.1.17, 4.2.1.74 | k141_68_9 | -
3-hydroxyacyl-CoA dehydratase (3-hydroxydecanoyl-CoA) | (S)-3-Hydroxydecanoyl-CoA ⇌ Trans-Dec-2-enoyl-CoA + H2O | cytosol | 4.2.1.17, 4.2.1.74 | k141_68_9 | -
3-hydroxyacyl-CoA dehydratase (3-hydroxydodecanoyl-CoA) | (S)-3-Hydroxydodecanoyl-CoA ⇌ Trans-Dodec-2-enoyl-CoA + H2O | cytosol | 4.2.1.17, 4.2.1.74 | k141_68_9 | -
3-hydroxyacyl-CoA dehydrogenase (acetoacetyl-CoA) | (S)-3-Hydroxybutanoyl-CoA + NAD+ → Acetoacetyl-CoA + H+ + NADH | cytosol | 1.1.1.35 | - | -
3-hydroxyacyl-CoA dehydratase (3-hydroxypentanoyl-CoA) | 3-Hydroxypentoyl-CoA ⇌ H2O + Pent-2-enoyl-CoA | cytosol | - | k141_68_9 | -

Genes: k141_59_17, k141_68_17, k141_68_19, k141_68_20, k141_68_21, k141_68_9, k141_10_8, k141_68_14